One subsystem of P1_B7 (Mvgnu/glyclact), a genome-scale metabolic model of an organism or community that the file does not name: 4 reactions.
The model file names no subsystems; reactions are grouped by the subsystem or pathway that their identifiers have in BiGG, VMH, KEGG or MetaCyc, so a group may be only a fragment of its pathway.

- (R)-3-Hydroxyoctanoyl-[acyl-carrier protein] + Coenzyme A <=> Acyl carrier protein + (R)-Hydroxyoctanoyl-CoA in the cytosol. 3 Hydroxyacyl ACPCoA Transacylase, no gene assigned.
- (R)-Hydroxyoctanoyl-CoA <=> H2O + Trans-Oct-2-enoyl-CoA in the cytosol. 3 hydroxyacyl Coa dehydratase   3R  3 hydroxyoctanoyl CoA, no gene assigned.
- 3 Hydroxy 4Z decenic acid + ATP + Coenzyme A => 3 Hydroxy 4Z decenoyl CoA + AMP + Diphosphate in the cytosol. R 3 Hydroxyacid Acyl CoA Synthetase  C101, no gene assigned.
- 3 Hydroxy 4Z decenoyl CoA <=> 2 trans 4 cis decadienoyl CoA + H2O in the cytosol. 3 hydroxyacyl Coa dehydratase   R  3 hydroxy  4Z  decenyl CoA, no gene assigned.

Subsystem: PHAs Metabolism